Phenylalanine, tyrosine and tryptophan biosynthesis in an organism or community that the file does not name
Subsystem of iQY1018 (faepimnipa/GEMs_bacteria), a genome-scale metabolic model of an organism or community that the file does not name. It holds 18 reactions and 21 genes.
The model file names no subsystems; reactions are grouped by the subsystem or pathway that their identifiers have in BiGG, VMH, KEGG or MetaCyc, so a group may be only a fragment of its pathway.

1. Phosphoenolpyruvate:D-erythrose-4-phosphate, EC 2.5.1.54
   H2O + Phosphoenolpyruvate + D-Erythrose4-phosphate => Phosphate + DAHP  (cytosol)
   Genes: (PST_1277 or PST_2024) and PST_2510

2. 2-Dehydro-3-deoxy-D-arabino-heptonate 7-phosphate phosphate-lyase, EC 4.2.3.4
   DAHP => Phosphate + 5-Dehydroquinate  (cytosol)
   Genes: PST_0559

3. 3-Dehydroquinate hydro-lyase, EC 4.2.1.10
   5-Dehydroquinate => H2O + 3-Dehydroshikimate  (cytosol)
   Genes: PST_3272

4. Shikimate:NADP+ 5-oxidoreductase, EC 1.1.1.282
   NADP + Shikimate <=> NADPH + H+ + 3-Dehydroshikimate  (cytosol)
   Genes: PST_0027

5. L-Aspartate:2-oxoglutarate aminotransferase, EC 2.6.1.57, 2.6.1.78
   Oxaloacetate + Pretyrosine <=> L-Aspartate + Prephenate  (cytosol)
   Genes: PST_2998 or PST_2340 or PST_3564

6. Prephenate hydro-lyase (decarboxylating), EC 4.2.1.91
   H+ + Prephenate => H2O + CO2 + Phenylpyruvate  (cytosol)
   Genes: PST_2341

7. Prephenate:NADP+ oxidoreductase(decarboxylating), EC 1.3.1.13
   NADP + Prephenate => NADPH + CO2 + p-hydroxyphenylpyruvate  (cytosol)
   Genes: PST_2339

8. Prephenate:NAD+ oxidoreductase(decarboxylating), EC 1.3.1.12
   NAD + Prephenate => NADH + CO2 + p-hydroxyphenylpyruvate  (cytosol)
   Genes: PST_2339

9. ATP:shikimate 3-phosphotransferase, EC 2.7.1.71
   ATP + Shikimate <=> ADP + 3-phosphoshikimate + H+  (cytosol)
   Genes: PST_0558

10. Phosphoenolpyruvate:3-phosphoshikimate, EC 2.5.1.19
   Phosphoenolpyruvate + 3-phosphoshikimate <=> Phosphate + 5-O--1-Carboxyvinyl-3-phosphoshikimate  (cytosol)
   Genes: PST_2339

11. 5-O-(1-Carboxyvinyl)-3-phosphoshikimate phosphate-lyase, EC 4.2.3.5
   5-O--1-Carboxyvinyl-3-phosphoshikimate => Phosphate + Chorismate  (cytosol)
   Genes: PST_2433

12. Chorismate pyruvate-lyase (amino-accepting), EC 4.1.3.27
   NH3 + Chorismate => H2O + Pyruvate + H+ + Anthranilate  (cytosol)
   Genes: PST_0745 and PST_0744

13. N-(5-Phospho-D-ribosyl)anthranilate:pyrophosphate, EC 2.4.2.18
   Anthranilate + PRPP => PPi + N-5-phosphoribosyl-anthranilate + H+  (cytosol)
   Genes: PST_0746

14. N-(5-Phospho-beta-D-ribosyl)anthranilate ketol-isomerase, EC 5.3.1.24
   N-5-phosphoribosyl-anthranilate <=> 1-(2-carboxyphenylamino)-1-deoxyribulose 5-phosphate  (cytosol)
   Genes: PST_1779

15. 1-(2-Carboxyphenylamino)-1-deoxy-D-ribulose-5-phosphate, EC 4.1.1.48
   H+ + 1-(2-carboxyphenylamino)-1-deoxyribulose 5-phosphate => H2O + CO2 + Indoleglycerol phosphate  (cytosol)
   Genes: PST_0747

16. (1S,2R)-1-C-(indol-3-yl)glycerol 3-phosphate, EC 4.2.1.20
   Indoleglycerol phosphate <=> Glyceraldehyde3-phosphate + indol  (cytosol)
   Genes: (PST_2896 and PST_2895) or PST_1743

17. L-Serine hydro-lyase (adding indoleglycerol-phosphate), EC 4.2.1.20
   L-Serine + indol => H2O + L-Tryptophan  (cytosol)
   Genes: (PST_2896 and PST_2895) or PST_1743

18. Chorismate pyruvate-lyase (amino-accepting), EC 4.1.3.27
   L-Glutamine + Chorismate => Pyruvate + L-Glutamate + H+ + Anthranilate  (cytosol)
   Genes: PST_0745 and PST_0744